output_orthofinder_from_HS (PaulineGHG/aucomana): pyrimidine deoxyribonucleotides de novo biosynthesis I
Organism: an organism or community that the file does not name
8 reactions and 11 genes.

- CDP + a reduced thioredoxin => dCDP + an oxidized thioredoxin + H2O in the cytosol. ribonucleoside-diphosphate reductase, encoded by (c3228) or (c2776) or (c3229) or (c2777) or (c3348).
- dCDP + ATP => dCTP + ADP in the cytosol. nucleoside diphosphate kinase, encoded by c3041.
- UDP + a reduced thioredoxin => dUDP + an oxidized thioredoxin + H2O in the cytosol. ribonucleoside-diphosphate reductase, encoded by (c3228) or (c2776) or (c3229) or (c2777) or (c3348).
- dUDP + ATP => dUTP + ADP in the cytosol. nucleoside diphosphate kinase, encoded by c3041.
- dUTP + H2O => H+ + dUMP + diphosphate in the cytosol. dUTP diphosphatase, encoded by c4464.
- a 5,10-methylenetetrahydrofolate + dUMP => dTMP + a 7,8-dihydrofolate in the cytosol. thymidylate synthase, encoded by c3422.
- ATP + dTMP => ADP + dTDP in the cytosol. appr-1-p processing enzyme domain protein, encoded by (c1370) or (c1309) or (c1348).
- dTDP + ATP => dTTP + ADP in the cytosol. nucleoside diphosphate kinase, encoded by c3041.